One subsystem of EMBL GEMs Veillonella montpellierensis DSM 17217, a genome-scale metabolic model of Veillonella montpellierensis DSM 17217: 80 reactions and 70 genes.
The model file names no subsystems; reactions are grouped by the subsystem or pathway that their identifiers have in BiGG, VMH, KEGG or MetaCyc, so a group may be only a fragment of its pathway.

reaction | equation | compartment | EC | gene rule | PMID
4-aminobenzoate synthase | 4-amino-4-deoxychorismate → 4-Aminobenzoate + H+ + Pyruvate | cytosol | 4.1.3.38 | WP_028257243.1 | -
Dihydropteroate synthase | 4-Aminobenzoate + 6-hydroxymethyl-dihydropterin pyrophosphate → Dihydropteroate + Diphosphate | cytosol | 2.5.1.15 | WP_028258183.1 | -
Dihydrofolate synthase | ATP + Dihydropteroate + L-Glutamate → ADP + 7,8-Dihydrofolate + H+ + Phosphate | cytosol | 6.3.2.17 | WP_028257151.1 | -
Dihydrofolate reductase | 7,8-Dihydrofolate + H+ + NADPH ⇌ NADP+ + 5,6,7,8-Tetrahydrofolate | cytosol | 1.5.1.3 | WP_028257775.1 | -
1-deoxy-D-xylulose 5-phosphate synthase | Glyceraldehyde 3-phosphate + H+ + Pyruvate → CO2 + 1-deoxy-D-xylulose 5-phosphate | cytosol | 2.2.1.7 | - | -
1-deoxy-D-xylulose reductoisomerase | 1-deoxy-D-xylulose 5-phosphate + H+ + NADPH → 2-C-methyl-D-erythritol 4-phosphate + NADP+ | cytosol | 1.1.1.267 | WP_028256910.1 | -
2-C-methyl-D-erythritol 4-phosphate cytidylyltransferase | 2-C-methyl-D-erythritol 4-phosphate + CTP + H+ → 4-(cytidine 5'-diphospho)-2-C-methyl-D-erythritol + Diphosphate | cytosol | 2.7.7.60 | WP_028257068.1 | -
4-(cytidine 5'-diphospho)-2-C-methyl-D-erythritol kinase | 4-(cytidine 5'-diphospho)-2-C-methyl-D-erythritol + ATP → 2-phospho-4-(cytidine 5'-diphospho)-2-C-methyl-D-erythritol + ADP + H+ | cytosol | 2.7.1.148 | WP_051212180.1 | -
2-C-methyl-D-erythritol 2,4-cyclodiphosphate synthase | 2-phospho-4-(cytidine 5'-diphospho)-2-C-methyl-D-erythritol → 2-C-methyl-D-erythritol 2,4-cyclodiphosphate + CMP | cytosol | 4.6.1.12 | WP_028257068.1 | -
2C-methyl-D-erythritol 2,4 cyclodiphosphate dehydratase | 2-C-methyl-D-erythritol 2,4-cyclodiphosphate + NADH → 1-hydroxy-2-methyl-2-(E)-butenyl 4-diphosphate + H2O + NAD+ | cytosol | - | WP_028256908.1 | -
1-hydroxy-2-methyl-2-(E)-butenyl 4-diphosphate reductase (dmpp) | H+ + 1-hydroxy-2-methyl-2-(E)-butenyl 4-diphosphate + NADH → Dimethylallyl diphosphate + H2O + NAD+ | cytosol | 1.17.1.2 | WP_028257458.1 | -
Dimethylallyltranstransferase | Dimethylallyl diphosphate + Isopentenyl diphosphate → Geranyl diphosphate + Diphosphate | cytosol | 2.5.1.1 | WP_028257154.1 or WP_028257715.1 | -
Geranyltranstransferase | Geranyl diphosphate + Isopentenyl diphosphate → Farnesyl diphosphate + Diphosphate | cytosol | 2.5.1.10 | WP_028257154.1 or WP_028257715.1 | -
Octaprenyl pyrophosphate synthase | Farnesyl diphosphate + 5 Isopentenyl diphosphate → All-trans-Octaprenyl diphosphate + 5 Diphosphate | cytosol | 2.5.1.90 | WP_028257154.1 | -
1,4-dihydroxy-2-naphthoate octaprenyltransferase | 1,4-Dihydroxy-2-naphthoate + All-trans-Octaprenyl diphosphate → 2-Demethylmenaquinone 8 + CO2 + H+ + Diphosphate | cytosol | - | WP_028257213.1 | -
S-adenosylmethione:2-demethylmenaquinone methyltransferase | 2-Demethylmenaquinone 8 + S-Adenosyl-L-methionine → S-Adenosyl-L-homocysteine + H+ + Menaquinone 8 | cytosol | - | - | -
Undecaprenyl diphosphate synthase | Farnesyl diphosphate + 8 Isopentenyl diphosphate → 8 Diphosphate + Undecaprenyl diphosphate | cytosol | 2.5.1, 2.5.1.31, 2.5.1. | WP_028256912.1 | -
1-hydroxy-2-methyl-2-(E)-butenyl 4-diphosphate reductase (ipdp) | H+ + 1-hydroxy-2-methyl-2-(E)-butenyl 4-diphosphate + NADH → H2O + Isopentenyl diphosphate + NAD+ | cytosol | 1.17.1.2 | WP_028257458.1 | -
Thiazole phosphate synthesis | ATP + L-Cysteine + 1-deoxy-D-xylulose 5-phosphate + L-Tyrosine → 4-Methyl-5-(2-phosphoethyl)-thiazole + L-Alanine + AMP + CO2 + H+ + H2O + Diphosphate + 4-Hydroxy-benzyl alcohol | cytosol | - | WP_028256964.1 or WP_028257116.1 or WP_051211926.1 | -
Thiamine-phosphate diphosphorylase | 2-Methyl-4-amino-5-hydroxymethylpyrimidine diphosphate + 4-Methyl-5-(2-phosphoethyl)-thiazole + H+ → Diphosphate + Thiamin monophosphate | cytosol | 2.5.1.3 | WP_028257932.1 | -
Thiamine-phosphate kinase | ATP + Thiamin monophosphate → ADP + Thiamine diphosphate | cytosol | 2.7.4.16 | WP_028257089.1 | -
Acidphosphatase | 2 H2O + Thiamine diphosphate → H+ + 2 Phosphate + Thiamin | cytosol | 3.1.3.2 | - | -
Thiamine kinase | ATP + Thiamin → ADP + H+ + Thiamin monophosphate | cytosol | 2.7.1.89 | WP_028257601.1 | -
S-adenosylmethione:2-demthylmenaquinole methyltransferase (menaquinone 8) | 2-Demethylmenaquinol 8 + S-Adenosyl-L-methionine → S-Adenosyl-L-homocysteine + H+ + Menaquinol 8 | cytosol | 2.1.1.163 | - | -
4-amino-2-methyl-5-phosphomethylpyrimidine synthetase | 5-amino-1-(5-phospho-D-ribosyl)imidazole + H2O + NAD+ → 4-Amino-2-methyl-5-phosphomethylpyrimidine + 2 Formate + 3 H+ + NADH | cytosol | - | WP_028257677.1 | -
Phosphomethylpyrimidine kinase | 4-Amino-2-methyl-5-phosphomethylpyrimidine + ATP → 2-Methyl-4-amino-5-hydroxymethylpyrimidine diphosphate + ADP | cytosol | 2.7.4.7 | WP_028257230.1 or WP_028257932.1 | -
Aspartate 1-decarboxylase | L-Aspartate + H+ → Beta-Alanine + CO2 | cytosol | 4.1.1.15 | WP_028258268.1 | -
Pantothenate synthase | Beta-Alanine + ATP + (R)-Pantoate → AMP + H+ + (R)-Pantothenate + Diphosphate | cytosol | 6.3.2.1 | WP_028258269.1 | -
Pantothenate kinase | ATP + (R)-Pantothenate → D-4'-Phosphopantothenate + ADP + H+ | cytosol | 2.7.1.33 | WP_028258136.1 | -
Phosphopantothenate-cysteine ligase | D-4'-Phosphopantothenate + CTP + L-Cysteine → N-((R)-4-Phosphopantothenoyl)-L-cysteine + CMP + H+ + Diphosphate | cytosol | 6.3.2.5 | WP_038113515.1 | -
Phosphopantothenoylcysteine decarboxylase | N-((R)-4-Phosphopantothenoyl)-L-cysteine + H+ → CO2 + Pantetheine 4'-phosphate | cytosol | 4.1.1.36 | WP_038113515.1 | -
Pantetheine-phosphate adenylyltransferase | ATP + H+ + Pantetheine 4'-phosphate → Dephospho-CoA + Diphosphate | cytosol | 2.7.7.3 | WP_028257463.1 | -
Dephospho-CoA kinase | ATP + Dephospho-CoA → ADP + CoA + H+ | cytosol | 2.7.1.24 | WP_028256953.1 | -
Biotin synthase | Dethiobiotin + 2 Sulfur ⇌ Biotin + Hydrogen sulfide | cytosol | 2.8.1.6 | WP_028257589.1 | -
3,4-Dihydroxy-2-butanone-4-phosphate synthase | D-Ribulose 5-phosphate → 3,4-dihydroxy-2-butanone 4-phosphate + Formate + H+ | cytosol | 4.1.99.12 | WP_028257305.1 | -
Riboflavin synthase | 4-(1-D-Ribitylamino)-5-aminouracil + 3,4-dihydroxy-2-butanone 4-phosphate → 6,7-Dimethyl-8-(1-D-ribityl)lumazine + 2 H2O + Phosphate | cytosol | 2.5.1.78 | WP_028257306.1 or (WP_028257304.1 and WP_028257306.1) | -
Riboflavin synthase | 2 6,7-Dimethyl-8-(1-D-ribityl)lumazine → 4-(1-D-Ribitylamino)-5-aminouracil + Riboflavin | cytosol | 2.5.1.9 | WP_028257306.1 or (WP_028257304.1 and WP_028257306.1) | -
Riboflavin kinase | ATP + Riboflavin → ADP + FMN + H+ | cytosol | 2.7.1.26 | WP_028256942.1 | -
FMN adenylyltransferase | ATP + FMN + H+ → FAD + Diphosphate | cytosol | 2.7.7.2 | WP_028256942.1 | -
GDP diphosphokinase | ATP + GDP → AMP + H+ + Guanosine 3',5'-bis(diphosphate) | cytosol | 2.7.6.5 | - | -
Guanosine-3',5'-bis(diphosphate) 3'-diphosphatase | H2O + Guanosine 3',5'-bis(diphosphate) → GDP + Diphosphate | cytosol | 3.1.7.2 | WP_051211919.1 | -
Glutathione oxidoreductase | Oxidized glutathione + H+ + NADPH ⇌ 2 Reduced glutathione + NADP+ | cytosol | 1.8.1.7 | WP_028257850.1 | -
GTP cyclohydrolase I | GTP + H2O → 2-Amino-4-hydroxy-6-(erythro-1,2,3-trihydroxypropyl)dihydropteridine triphosphate + Formate + H+ | cytosol | 3.5.4.16 | WP_028256886.1 or WP_028257341.1 or WP_028258083.1 | -
Dihydroneopterin triphosphate pyrophosphatase | 2-Amino-4-hydroxy-6-(erythro-1,2,3-trihydroxypropyl)dihydropteridine triphosphate + H2O → Dihydroneopterin monophosphate + H+ + Diphosphate | cytosol | 3.6.1.67 | WP_028257777.1 | -
Dihydroneopterin monophosphate dephosphorylase | Dihydroneopterin monophosphate + H2O → Dihydroneopterin + Phosphate | cytosol | 3.6.1.- | WP_028257777.1 or WP_081658421.1 | -
Dihydroneopterin aldolase reversible | Dihydroneopterin ⇌ 6-hydroxymethyl dihydropterin + Glycolaldehyde | cytosol | 4.1.2.25 | WP_028258182.1 | -
6-hydroxymethyl-dihydropterin pyrophosphokinase | 6-hydroxymethyl dihydropterin + ATP → 6-hydroxymethyl-dihydropterin pyrophosphate + AMP + H+ | cytosol | 2.7.6.3 | - | -
GTP cyclohydrolase II (25drapp) | GTP + 3 H2O → 2,5-Diamino-6-(ribosylamino)-4-(3H)-pyrimidinone 5'-phosphate + Formate + 2 H+ + Diphosphate | cytosol | 3.5.4.25 | WP_028257305.1 | -
Diaminohydroxyphosphoribosylaminopryrimidine deaminase (25drapp) | 2,5-Diamino-6-(ribosylamino)-4-(3H)-pyrimidinone 5'-phosphate + H+ + H2O → 5-Amino-6-(5'-phosphoribosylamino)uracil + Ammonium | cytosol | 3.5.4.26 | WP_028257303.1 | -
5-amino-6-(5-phosphoribosylamino)uracil reductase | 5-Amino-6-(5'-phosphoribosylamino)uracil + H+ + NADPH → 5-Amino-6-(5'-phosphoribitylamino)uracil + NADP+ | cytosol | 1.1.1.193 | WP_028257303.1 | -
Pyrimidine phosphatase | 5-Amino-6-(5'-phosphoribitylamino)uracil + H2O → 4-(1-D-Ribitylamino)-5-aminouracil + Phosphate | cytosol | 3.1.3.- | - | -
GTP diphosphokinase | ATP + GTP → AMP + Guanosine 3'-diphosphate 5'-triphosphate + H+ | cytosol | 2.7.6.5 | WP_028257114.1 | -
Guanosine 3'-diphosphate 5'-triphosphate 3'-diphosphatase | Guanosine 3'-diphosphate 5'-triphosphate + H2O → GTP + Diphosphate | cytosol | 3.1.7.2 | WP_051211919.1 | -
Hydroxymethylpyrimidine kinase (ATP) | 4-Amino-5-hydroxymethyl-2-methylpyrimidine + ATP → 4-Amino-2-methyl-5-phosphomethylpyrimidine + ADP + H+ | cytosol | 2.7.1.49 | WP_028257230.1 or WP_028257932.1 | -
Isochorismate synthase | Chorismate ⇌ Isochorismate | cytosol | 5.4.4.2 | WP_038113664.1 | -
3-methyl-2-oxobutanoate hydroxymethyltransferase | 3-Methyl-2-oxobutanoate + H2O + 5,10-Methylenetetrahydrofolate → 2-Dehydropantoate + 5,6,7,8-Tetrahydrofolate | cytosol | 2.1.2.11 | WP_028257733.1 | -
2-dehydropantoate 2-reductase | 2-Dehydropantoate + H+ + NADPH → NADP+ + (R)-Pantoate | cytosol | 1.1.1.169 | WP_028257791.1 or WP_028258226.1 | -
NAD diphosphatase | H2O + NAD+ → AMP + 2 H+ + NMN | cytosol | 3.6.1.9 | WP_028257052.1 | -
Nicotinamide-nucleotide adenylyltransferase | ATP + H+ + NMN → NAD+ + Diphosphate | cytosol | 2.7.7.18 | WP_081658423.1 | -
NAD kinase | ATP + NAD+ → ADP + H+ + NADP+ | cytosol | 2.7.1.23 | WP_028257718.1 | -
NAD synthase (nh3) | ATP + Deamino-NAD+ + Ammonium → AMP + H+ + NAD+ + Diphosphate | cytosol | 6.3.1.5 | WP_028257165.1 or WP_028257959.1 | -
Nmn hydrolysis | H2O + NMN → Phosphate + N Ribosylnicotinamide C11H15N2O5 | extracellular space | 3.1.3.5 | WP_028257343.1 | -
O-succinylbenzoate-CoA synthase | 2-Succinyl-6-hydroxy-2,4-cyclohexadiene-1-carboxylate → H2O + O-Succinylbenzoate | cytosol | 4.2.1.113 | WP_028257809.1 | -
O-succinylbenzoate-CoA ligase | ATP + CoA + O-Succinylbenzoate → AMP + Diphosphate + O-Succinylbenzoyl-CoA | cytosol | 6.2.1.26 | WP_028257808.1 | -
Naphthoate synthase | O-Succinylbenzoyl-CoA → CoA + 1,4-Dihydroxy-2-naphthoate | cytosol | 4.1.3.36 | WP_038113668.1 | -
4-Hydroxy-L-threonine kinase | 4-Hydroxy-L-threonine + ATP → ADP + H+ + O-Phospho-4-hydroxy-L-threonine | cytosol | 2.7.1 | - | -
4-Hydroxy-L-threonine synthase | H2O + O-Phospho-4-hydroxy-L-threonine → 4-Hydroxy-L-threonine + Phosphate | cytosol | 4.2.3.1 | WP_028257174.1 | -
Coproporphyrinogen oxidase (O2 required) | Coproporphyrinogen III + 2 H+ + O2 → 2 CO2 + 2 H2O + Protoporphyrinogen IX | cytosol | 1.3.3.3 | WP_028257109.1 or WP_028257661.1 | -
Protoporphyrinogen oxidase (aerobic) | 1.5 O2 + Protoporphyrinogen IX → 3 H2O + Protoporphyrin | cytosol | 1.3.3.4 | WP_028257389.1 or WP_038113392.1 | -
Ferrochelatase | Fe2+ + Protoporphyrin → 2 H+ + Protoheme | cytosol | 4.99.1.1 | WP_028257236.1 | -
Glutamate-1-semialdehyde aminotransferase | L-Glutamate 1-semialdehyde ⇌ 5-Amino-4-oxopentanoate | cytosol | 5.4.3.8 | WP_028258213.1 | -
Porphobilinogen synthase | 2 5-Amino-4-oxopentanoate → H+ + 2 H2O + Porphobilinogen | cytosol | 4.2.1.24 | WP_028258214.1 | -
Hydroxymethylbilane synthase | H2O + 4 Porphobilinogen → Hydroxymethylbilane + 4 Ammonium | cytosol | 4.3.1.8 | WP_028258216.1 | -
Uroporphyrinogen-III synthase | Hydroxymethylbilane → H2O + Uroporphyrinogen III | cytosol | 4.2.1.75 | WP_028258215.1 | -
Uroporphyrinogen methyltransferase | 2 S-Adenosyl-L-methionine + Uroporphyrinogen III → 2 S-Adenosyl-L-homocysteine + Dihydrosirohydrochlorin + H+ | cytosol | 2.1.1.107 | WP_028258215.1 or WP_038114015.1 | -
Sirohydrochlorin dehydrogenase (NAD) | Dihydrosirohydrochlorin + NAD+ → H+ + NADH + Sirohydrochlorin | cytosol | 1.3.1.76 | WP_038114015.1 | -
Sirohydrochlorin ferrochelatase | Fe2+ + Sirohydrochlorin → 3 H+ + Siroheme | cytosol | 4.99.1.4 | WP_038114015.1 | -
Uroporphyrinogen decarboxylase (uroporphyrinogen III) | 4 H+ + Uroporphyrinogen III → 4 CO2 + Coproporphyrinogen III | cytosol | 4.1.1.37 | WP_028257237.1 | -
Glutamyl-tRNA reductase | L-Glutamyl-tRNA(Glu) + H+ + NADPH → L-Glutamate 1-semialdehyde + NADP+ + TRNA (Glu) | cytosol | 1.2.1.70 | WP_028258217.1 | -
Glutamyl-tRNA synthetase | ATP + L-Glutamate + TRNA (Glu) → AMP + L-Glutamyl-tRNA(Glu) + Diphosphate | cytosol | 6.1.1.24 | WP_028257411.1 or WP_038113356.1 | -

Genes: WP_028257174.1, WP_028257243.1, WP_028257677.1, WP_028257303.1, WP_028258268.1, WP_028257589.1, WP_051212180.1, WP_028257109.1, WP_028257661.1, WP_028257305.1, WP_028257775.1, WP_028257151.1, WP_028257213.1, WP_028258182.1, WP_028258183.1, WP_028257154.1, WP_028257715.1, WP_028257458.1, WP_028257777.1, WP_081658421.1, WP_028256953.1, WP_028257791.1, WP_028258226.1, WP_028256910.1, WP_028257236.1, WP_028256942.1, WP_028258213.1, WP_051211919.1, WP_028258217.1, WP_028257411.1, WP_038113356.1, WP_028257850.1, WP_028256886.1, WP_028257341.1, WP_028258083.1, WP_028257114.1, WP_028258216.1, WP_028257230.1, WP_028257932.1, WP_038113664.1, WP_028256908.1, WP_028257068.1, WP_028257733.1, WP_028257052.1, WP_028257718.1, WP_028257165.1, WP_028257959.1, WP_081658423.1, WP_028257343.1, WP_038113668.1, WP_028258269.1, WP_028258136.1, WP_028258214.1, WP_038113515.1, WP_028257389.1, WP_038113392.1, WP_028257463.1, WP_028257306.1, WP_028257304.1, WP_038114015.1, WP_028257808.1, WP_028257809.1, WP_028256964.1, WP_028257116.1, WP_051211926.1, WP_028257601.1, WP_028257089.1, WP_028256912.1, WP_028258215.1, WP_028257237.1

Subsystem: Cofactor and Prosthetic Group Biosynthesis